Lysine biosynthesis in Bacteroides uniformis ATCC 8492
Subsystem of . (ModelSEED/MicrobiomeNotebooks), a genome-scale metabolic model of Bacteroides uniformis ATCC 8492. It holds 17 reactions and 9 genes.
The model file names no subsystems; reactions are grouped by the subsystem or pathway that their identifiers have in BiGG, VMH, KEGG or MetaCyc, so a group may be only a fragment of its pathway.

1. L-aspartate-4-semialdehyde hydro-lyase [adding pyruvate and cyclizing; (2S,4S)-4-hydroxy-2,3,4,5-tetrahydrodipicolinate-forming], EC 4.3.3.7
   Pyruvate + L-Aspartate4-semialdehyde => H2O + H+ + (2S,4S)-4-Hydroxy-2,3,4,5-tetrahydrodipicolinate  (cytosol)
   Genes: DHPHOK_15435

2. 2,3,4,5-tetrahydrodipicolinate:NADP+ 4-oxidoreductase
   H2O + NADP + tetrahydrodipicolinate <=> NADPH + H+ + (2S,4S)-4-Hydroxy-2,3,4,5-tetrahydrodipicolinate  (cytosol)
   Genes: DHPHOK_05540

3. 2,3,4,5-tetrahydrodipicolinate:NAD+ 4-oxidoreductase, EC 1.17.1.8
   H2O + NAD + tetrahydrodipicolinate <=> NADH + H+ + (2S,4S)-4-Hydroxy-2,3,4,5-tetrahydrodipicolinate  (cytosol)
   Genes: DHPHOK_05540

4. LL-2,6-Diaminoheptanedioate 2-epimerase, EC 5.1.1.7
   LL-2,6-Diaminopimelate <=> meso-2,6-Diaminopimelate  (cytosol)
   Genes: DHPHOK_15975

5. UDP-N-acetylmuramoyl-L-alanyl-D-glutamate:(L)-meso-2,6-diaminoheptanedioate gamma-ligase (ADP-forming), EC 6.3.2.13
   ATP + meso-2,6-Diaminopimelate + UDP-N-acetylmuramoyl-L-alanyl-D-glutamate => ADP + Phosphate + H+ + UDP-N-acetylmuramoyl-L-alanyl-D-gamma-glutamyl-meso-2-6-diaminopimelate  (cytosol)
   Genes: DHPHOK_03145

6. UDP-N-acetylmuramoyl-L-alanyl-D-glutamyl-meso-2,6-diaminoheptanedioate:D-alanyl-D-alanine ligase(ADP-forming), EC 6.3.2.10, 6.3.2.15
   ATP + Ala-Ala + UDP-N-acetylmuramoyl-L-alanyl-D-gamma-glutamyl-meso-2-6-diaminopimelate => ADP + Phosphate + H+ + UDP-N-acetylmuramoyl-L-alanyl-D-glutamyl-6-carboxy-L-lysyl-D-alanyl- D-alanine  (cytosol)
   Genes: DHPHOK_02605 or DHPHOK_08015

7. meso-2,6-diaminoheptanedioate:NADP+ oxidoreductase (deaminating), EC 1.4.1.16
   H2O + NADP + meso-2,6-Diaminopimelate <=> NADPH + NH3 + H+ + L-2-Amino-6-oxopimelate  (cytosol)
   Genes: DHPHOK_18765

8. rxn03012, EC 3.5.99.-
   L-2-Amino-6-oxopimelate => H2O + H+ + tetrahydrodipicolinate  (cytosol)

9. 2,3,4,5-Tetrahydrodipicolinate:NADP+ oxidoreductase, EC 1.3.1.26
   NADP + tetrahydrodipicolinate <=> NADPH + H+ + Dihydrodipicolinate  (cytosol)
   Genes: DHPHOK_05540

10. Acetyl-CoA:L-2,3,4,5-tetrahydrodipicolinate N2-acetyltransferase, EC 2.3.1.89
   H2O + Acetyl-CoA + tetrahydrodipicolinate => CoA + L-2-Acetamido-6-oxopimelate  (cytosol)

11. Acetyl-L,L-diaminopimelate aminotransferase, EC 2.6.1.-
   L-2-Acetamido-6-oxopimelate + L-Glutamate => N-acetyl-LL-2,6-diaminopimelate + 2-Oxoglutarate  (cytosol)

12. LL-2,6-diaminoheptanedioate:2-oxoglutarate aminotransferase, EC 2.6.1.83
   2-Oxoglutarate + LL-2,6-Diaminopimelate => H2O + L-Glutamate + H+ + tetrahydrodipicolinate  (cytosol)
   Genes: DHPHOK_15980

13. acetyl-CoA:2-oxoglutarate C-acetyltransferase (thioester-hydrolysing, carboxymethyl forming), EC 2.3.3.14, 4.1.3.21
   H2O + Acetyl-CoA + 2-Oxoglutarate => CoA + H+ + Homocitrate  (cytosol)

14. 2-Hydroxybutane-1,2,4-tricarboxylate hydro-lyase, EC 4.2.1.114
   Homocitrate => cis-Homoaconitate + H2O  (cytosol)

15. Homoisocitrate hydro-lyase, EC 4.2.1.114, 4.2.1.36
   H2O + cis-Homoaconitate => Homoisocitrate  (cytosol)

16. N6-Acetyl-LL-2,6-diaminoheptanedioate amidohydrolase, EC 3.5.1.47
   H2O + N-acetyl-LL-2,6-diaminopimelate => Acetate + LL-2,6-Diaminopimelate  (cytosol)

17. meso-2,6-diaminoheptanedioate carboxy-lyase (L-lysine-forming), EC 4.1.1.20
   H+ + meso-2,6-Diaminopimelate => CO2 + L-Lysine  (cytosol)
   Genes: DHPHOK_17090

Genes: DHPHOK_15975, DHPHOK_03145, DHPHOK_18765, DHPHOK_17090, DHPHOK_15980, DHPHOK_02605, DHPHOK_08015, DHPHOK_05540, DHPHOK_15435